One subsystem of 1196177.3 (emmamglass/PATHGENN), a genome-scale metabolic model of Listeria monocytogenes serotype 1/2a str. 95-0093: 13 reactions and 20 genes.
The model file names no subsystems; reactions are grouped by the subsystem or pathway that their identifiers have in BiGG, VMH, KEGG or MetaCyc, so a group may be only a fragment of its pathway.
Identifiers like gpi:GPICK_12615 are KEGG genes, often of other species, which seem to stand in for this genome's matching genes.

- UDP-L-Ara4FN + H+ + Undecaprenylphosphate <=> Undecaprenyl phosphate alpha-L-Ara4FN + UDP in the cytosol. Udp-4-Deoxy-4-Formamido-L-Arabinose:Undecaprenyl-Phosphate 4-Deoxy-4-Formamido-L-Arabinosyltransferase (EC 2.4.2.-, 2.7.8.30), encoded by gpi:GPICK_12615 or acii:C4901_01075.
- N-Acetyl-D-glucosamine 6-phosphate + H2O <=> Acetate + D-Glucosamine phosphate in the cytosol. N-Acetyl-D-glucosamine-6-phosphate amidohydrolase (EC 3.5.1.25), encoded by lmn:LM5578_1037 or lmo:lmo2108.
- D-Glucosamine phosphate + H2O <=> NH3 + 6-O-phosphonato-beta-D-fructofuranose in the cytosol. D-Glucosamine-6-Phosphate Aminohydrolase (Ketol Isomerizing) (EC 3.5.99.6), encoded by lmn:LM5578_2557 or lef:LJPFL01_0970 or lmn:LM5578_1038 or bag:Bcoa_0838.
- D-Glucosamine phosphate <=> D-Glucosamine1-phosphate in the cytosol. Phosphoglucosamine Mutase (EC 5.4.2.10), encoded by lmo:lmo2118.
- D-Glucosamine1-phosphate + Acetyl-CoA => CoA + H+ + N-Acetyl-D-glucosamine1-phosphate in the cytosol. Glucosamine-1-Phosphate N-Acetyltransferase (EC 2.3.1.157), encoded by lmn:LM5578_2820.
- UTP + N-Acetyl-D-glucosamine1-phosphate <=> UDP-N-acetylglucosamine + PPi in the cytosol. Udp-N-Acetylglucosamine Diphosphorylase (EC 2.7.7.23), encoded by lmn:LM5578_2820.
- UDP-N-acetylglucosamine + Phosphoenolpyruvate => UDP-N-acetylglucosamine enolpyruvate + Phosphate in the cytosol. Phosphoenolpyruvate:Udp-N-Acetyl-D-Glucosamine 1-Carboxyvinyl-Transferase (EC 2.5.1.7), encoded by sox:TM7x_02965 or lmo:lmo2552 or lmo:lmo2526.
- NADP + UDP-MurNAc <=> NADPH + H+ + UDP-N-acetylglucosamine enolpyruvate in the cytosol. UDP-N-acetylmuramate:NADP+ oxidoreductase (EC 1.1.1.158, 1.3.1.98), encoded by lmo:lmo1420.
- UDP-MurNAc + NAD <=> NADH + H+ + UDP-N-acetylglucosamine enolpyruvate in the cytosol. UDP-N-acetylmuramate:NADP+ oxidoreductase (EC 1.1.1.158, 1.3.1.98), encoded by lmo:lmo1420.
- UDP-N-acetylglucosamine <=> UDP-N-acetyl-D-mannosamine in the cytosol. UDP-N-acetyl-D-glucosamine 2-epimerase (EC 5.1.3.14), encoded by lmn:LM5578_2732.
- N-Acetylmuramate + Protein N-pros-phosphohistidine <=> 2-acetamido-3-O-[(1R)-1-carboxylatoethyl]-2-deoxy-6-O-phosphonato-beta-D-glucopyranose + Protein histidine in the cytosol. Protein-N(pai)-phosphohistidine:sugar N(pai)-phosphotransferase (EC 2.7.1.69), encoded by lmn:LM5578_1099.
- Chitobiose + H2O <=> 2 N-Acetyl-beta-D-glucosamine in the cytosol. chitobiose N-acetylglucosaminohydrolase (EC 3.2.1.52), encoded by rbar:AWN76_000305 or abra:BN85314460 or pmuc:ING2E5A_2261.
- N-Acetyl-D-glucosamine 6-phosphate <=> N-Acetylmannosamine 6-phosphate in the cytosol. N-Acetyl-D-glucosamine 6-phosphate 2-epimerase (EC 5.1.3.9), encoded by lmn:LM5578_0058.

Genes: lmn:LM5578_2820, gpi:GPICK_12615, acii:C4901_01075, lmn:LM5578_2557, lef:LJPFL01_0970, lmn:LM5578_1038, bag:Bcoa_0838, lmn:LM5578_1037, lmo:lmo2108, sox:TM7x_02965, lmo:lmo2552, lmo:lmo2526, lmn:LM5578_1099, rbar:AWN76_000305, abra:BN85314460, pmuc:ING2E5A_2261, lmn:LM5578_0058, lmo:lmo1420, lmo:lmo2118, lmn:LM5578_2732

Subsystem: Amino sugar and nucleotide sugar metabolism